One subsystem of KBase model GCF_000147355.1, a genome-scale metabolic model of Sulfurimonas autotrophica DSM 16294: 13 reactions and 12 genes.
The model file names no subsystems; reactions are grouped by the subsystem or pathway that their identifiers have in BiGG, VMH, KEGG or MetaCyc, so a group may be only a fragment of its pathway.

1. acetyl-CoA:L-serine O-acetyltransferase, EC 2.3.1.30
   Acetyl-CoA + L-Serine => CoA + O-Acetyl-L-serine  (cytosol)
   Genes: SAUT_RS05585
   KEGG R00586

2. O3-acetyl-L-serine:hydrogen-sulfide 2-amino-2-carboxyethyltransferase, EC 2.5.1.47, 2.5.1.65
   H2S + O-Acetyl-L-serine => Acetate + L-Cysteine  (cytosol)
   Genes: SAUT_RS09010
   KEGG R00897

3. L-Cysteine hydrogen-sulfide-lyase (deaminating; pyruvate-forming), EC 4.1.99.1, 4.4.1.1, 4.4.1.28
   H2O + L-Cysteine => NH3 + Pyruvate + H+ + H2S  (cytosol)
   Genes: SAUT_RS08300
   KEGG R00782

4. O4-succinyl-L-homoserine:hydrogen sulfide S-(3-amino-3-carboxypropyl)transferase, EC 2.5.1.-, 2.5.1.48
   H2S + O-Succinyl-L-homoserine => Succinate + Homocysteine  (cytosol)
   Genes: SAUT_RS04390 and SAUT_RS08860
   KEGG R01288

5. 5-Methyltetrahydropteroyltri-L-glutamate:L-homocysteine S-methyltransferase, EC 2.1.1.14
   Homocysteine + 5-Methyltetrahydropteroyltri-L-glutamate <=> L-Methionine + Tetrahydropteroyltri-L-glutamate  (cytosol)
   Genes: SAUT_RS06275
   KEGG R04405

6. ATP:L-methionine S-adenosyltransferase, EC 2.5.1.6
   H2O + ATP + L-Methionine => Phosphate + PPi + S-Adenosyl-L-methionine + H+  (cytosol)
   Genes: SAUT_RS02555 and SAUT_RS02335
   KEGG R00177

7. S-adenosyl-L-methionine carboxy-lyase [(5-deoxy-5-adenosyl)(3-aminopropyl)methylsulfonium-forming], EC 4.1.1.50
   S-Adenosyl-L-methionine + H+ => CO2 + S-Adenosylmethioninamine  (cytosol)
   KEGG R00178

8. S-Adenosylmethioninamine:putrescine 3-aminopropyltransferase, EC 2.5.1.16
   Putrescine + S-Adenosylmethioninamine => H+ + 5-Methylthioadenosine + Spermidine  (cytosol)
   Genes: SAUT_RS10755
   KEGG R01920

9. L-methionine:oxidized-thioredoxin S-oxidoreductase, EC 1.8.4.13, 1.8.4.14
   H2O + L-Methionine + trdox <=> L-Methionine S-oxide + trdrd  (cytosol)
   Genes: SAUT_RS00600
   KEGG R02025

10. O-acetyl-L-homoserine acetate-lyase (L-homocysteine forming)
   H2S2O3 + O-Acetyl-L-homoserine + trdrd => Acetate + H+ + Sulfite + Homocysteine + trdox  (cytosol)
   Genes: SAUT_RS04390 and SAUT_RS08860
   KEGG R02026

11. 5-Methyltetrahydrofolate:L-homocysteine S-methyltransferase, EC 2.1.1.13
   Homocysteine + 5-Methyltetrahydrofolate <=> L-Methionine + Tetrahydrofolate  (cytosol)
   Genes: SAUT_RS10685
   KEGG R00946

12. O-acetyl-L-homoserine:hydrogen sulfide S-(3-amino-3-carboxypropyl)transferase, EC 2.5.1.49, 4.2.99.10
   H2S + O-Acetyl-L-homoserine => Acetate + Homocysteine  (cytosol)
   Genes: SAUT_RS04390 and SAUT_RS08860
   KEGG R01287

13. Acetyl-CoA:L-homoserine O-acetyltransferase, EC 2.3.1.31
   Acetyl-CoA + L-Homoserine => CoA + O-Acetyl-L-homoserine  (cytosol)
   Genes: SAUT_RS04385
   KEGG R01776

Subsystem: Cysteine and methionine metabolism